One subsystem of KBase model GCF_000875755.1, a genome-scale metabolic model of Mycoplasma yeatsii GM274B: 16 reactions and 10 genes.
The model file names no subsystems; reactions are grouped by the subsystem or pathway that their identifiers have in BiGG, VMH, KEGG or MetaCyc, so a group may be only a fragment of its pathway.

1. D-glucosamine transport via PEP:Pyr PTS
   Phosphoenolpyruvate [cytosol] + GLUM [extracellular space] ⇌ Pyruvate [cytosol] + D-Glucosamine phosphate [cytosol]
   Genes: MYE_RS00900 and MYE_RS02180

2. D-fructose transport via PEP:Pyr PTS
   Phosphoenolpyruvate [cytosol] + D-Fructose [extracellular space] ⇌ Pyruvate [cytosol] + D-fructose-1-phosphate [cytosol]
   Genes: MYE_RS00900 and MYE_RS02180

3. mannitol transport via PEP:Pyr PTS
   Phosphoenolpyruvate [cytosol] + D-Mannitol [extracellular space] ⇌ Pyruvate [cytosol] + D-mannitol-1-phosphate [cytosol]
   Genes: MYE_RS02180 and MYE_RS00900 and MYE_RS02570

4. maltose transport via PEP:Pyr PTS
   Phosphoenolpyruvate [cytosol] + Maltose [extracellular space] ⇌ Pyruvate [cytosol] + maltose-6-phosphate [cytosol]
   Genes: MYE_RS00900 and MYE_RS02180

5. sucrose transport via PEP:Pyr PTS
   Phosphoenolpyruvate [cytosol] + Sucrose [extracellular space] ⇌ Pyruvate [cytosol] + 6-Phosphosucrose [cytosol]
   Genes: MYE_RS00900 and MYE_RS02180

6. Galactitol transport via PEP:Pyr PTS
   Phosphoenolpyruvate [cytosol] + Dulcose [extracellular space] ⇌ Pyruvate [cytosol] + Galactitol 1-phosphate [cytosol]
   Genes: MYE_RS00900 and MYE_RS02180

7. N-Acetyl-D-glucosamine transport via PEP:Pyr PTS
   Phosphoenolpyruvate [cytosol] + N-Acetyl-D-glucosamine [extracellular space] ⇌ Pyruvate [cytosol] + N-Acetyl-D-glucosamine 6-phosphate [cytosol]
   Genes: MYE_RS03645 and MYE_RS00900 and MYE_RS02180

8. arbutin transport via PEP:Pyr PTS
   Phosphoenolpyruvate [cytosol] + Ursin [extracellular space] ⇌ Pyruvate [cytosol] + Arbutin-6P [cytosol]
   Genes: MYE_RS00900 and MYE_RS02180

9. D-sorbitol transport via PEP:Pyr PTS
   Phosphoenolpyruvate [cytosol] + Sorbitol [extracellular space] ⇌ Pyruvate [cytosol] + Sorbitol 6-phosphate [cytosol]
   Genes: MYE_RS00900 and MYE_RS02180

10. D-mannose transport via PEP:Pyr PTS
   Phosphoenolpyruvate [cytosol] + D-Mannose [extracellular space] ⇌ Pyruvate [cytosol] + D-mannose-6-phosphate [cytosol]
   Genes: MYE_RS00900 and MYE_RS02180

11. D-glucose transport via PEP:Pyr PTS
   D-Glucose [extracellular space] + Phosphoenolpyruvate [cytosol] ⇌ Pyruvate [cytosol] + D-glucose-6-phosphate [cytosol]
   Genes: MYE_RS02175 or (MYE_RS02175 and MYE_RS00900 and MYE_RS02180)

12. trehalose transport via PEP:Pyr PTS
   Phosphoenolpyruvate [cytosol] + TRHL [extracellular space] ⇌ Pyruvate [cytosol] + Trehalose 6-phosphate [cytosol]
   Genes: MYE_RS00900 and MYE_RS02180

13. arginine/ornithine antiporter
   L-Arginine [extracellular space] + Ornithine [cytosol] ⇌ L-Arginine [cytosol] + Ornithine [extracellular space]
   Genes: MYE_RS03780 and MYE_RS02845

14. spermidine transport via ABC system, EC 3.6.3.31
   H2O [cytosol] + ATP [cytosol] + Spermidine [extracellular space] → ADP [cytosol] + Phosphate [cytosol] + H+ [cytosol] + Spermidine [cytosol]
   Genes: MYE_RS03515 and MYE_RS03520 and MYE_RS03525

15. putrescine transport via ABC system, EC 3.6.3.31
   H2O [cytosol] + ATP [cytosol] + Putrescine [extracellular space] → ADP [cytosol] + Phosphate [cytosol] + H+ [cytosol] + Putrescine [cytosol]
   Genes: MYE_RS03515 and MYE_RS03520 and MYE_RS03525

16. manganese transport in via proton symport, EC 2.A.55.-.-
   Mn2+ [extracellular space] + H+ [extracellular space] → Mn2+ [cytosol] + H+ [cytosol]

Genes: MYE_RS00900, MYE_RS02180, MYE_RS02570, MYE_RS03780, MYE_RS02845, MYE_RS03515, MYE_RS03520, MYE_RS03525, MYE_RS03645, MYE_RS02175

Subsystem: Transport, Inner Membrane